One subsystem of carveme_chrys (tamascogustavo/projeto_henrique), a genome-scale metabolic model of an organism or community that the file does not name: 3 reactions and 5 genes.
The model file names no subsystems; reactions are grouped by the subsystem or pathway that their identifiers have in BiGG, VMH, KEGG or MetaCyc, so a group may be only a fragment of its pathway.

1. L-aminoadipate-semialdehyde dehydrogenase (NADH), EC 1.2.1.31
   L 2 Aminoadipate 6 semialdehyde + H2O + NAD+ -> L 2 Aminoadipate + 2 H+ + NADH  (cytosol)
   Genes: g12457_t1 or g6691_t1

2. 2 aminoadipate transaminase, EC 2.6.1.39
   2 Oxoadipate + L-Glutamate <-> L 2 Aminoadipate + 2-Oxoglutarate  (cytosol)
   Genes: g12579_t1 or g2061_t1

3. Glutaryl-CoA dehydrogenase (citosol), EC 1.3.8.6, 1.3.99.7
   FAD + Glutaryl-CoA mitochondria + H+ -> Crotonoyl-CoA + CO2 + FADH2  (cytosol)
   Genes: g4813_t1

Genes: g12457_t1, g6691_t1, g12579_t1, g2061_t1, g4813_t1

Subsystem: Lysine metabolism